A KEGG organism pathway
Organism: Rhodococcus sp. NyZ502 (Prokaryotes > Bacteria > Actinomycetota > Rhodococcus)
The steps and any description are KEGG's general ones. This genome's genes are matched to them by orthology.
Only part of this genome's gene assignments is listed here.

[Genes]
- ACBG85_12480: polyribonucleotide nucleotidyltransferase [K00962; EC 2.7.7.8]
- eno (ACBG85_20390): enolase 1/2/3 [K01689; EC 4.2.1.11]
- rho (ACBG85_18575): transcription termination factor Rho [K03628]
- dnaK (ACBG85_06710): molecular chaperone DnaK [K04043]
- groL (ACBG85_07620): chaperonin GroEL [K04077; EC 5.6.1.7]
- groL (ACBG85_09560): chaperonin GroEL [K04077; EC 5.6.1.7]
- ppk2 (ACBG85_07670): polyphosphate kinase [K22468; EC 2.7.4.34]
- ppk2 (ACBG85_12175): polyphosphate kinase [K22468; EC 2.7.4.34]
- ppk2 (ACBG85_21810): polyphosphate kinase [K22468; EC 2.7.4.34]

Name of this pathway: RNA degradation - Rhodococcus sp. NyZ502
KEGG pathway rhny03018
Class: Genetic Information Processing > Folding, sorting and degradation

The correct processing, quality control and turnover of cellular RNA molecules are critical to many aspects in the expression of genetic information. In eukaryotes, two major pathways of mRNA decay exist and both pathways are initiated by poly(A) shortening of the mRNA. In the 5' to 3' pathway, this is followed by decapping which then permits the 5' to 3' exonucleolytic degradation of transcripts. In the 3' to 5' pathway, the exosome, a large multisubunit complex, plays a key role. The exosome exists in archaeal cells, too. In bacteria, endoribonuclease E, a key enzyme involved in RNA decay and processing, organizes a protein complex called degradosome. RNase E or R interacts with the phosphate-dependent exoribonuclease polynucleotide phosphorylase, DEAD-box helicases, and additional factors in the RNA-degrading complex.
